Terpenoid backbone biosynthesis in an organism or community that the file does not name
Subsystem of iPN730_U (itsamit/Lachancea-kluyveri), a genome-scale metabolic model of an organism or community that the file does not name. It holds 7 reactions and 6 genes.
The model file names no subsystems; reactions are grouped by the subsystem or pathway that their identifiers have in BiGG, VMH, KEGG or MetaCyc, so a group may be only a fragment of its pathway.

reaction | equation | compartment | EC | gene rule | PMID
phosphomevalonate kinase | 5_phosphomevalonate + ATP => 5_diphosphomevalonate + ADP | cytosol | 2.7.4.2 | G_PCCGCIGL_07008 [PCCGCIGL_07008] | -
diphosphomevalonate decarboxylase | 5_diphosphomevalonate + ATP => Phosphate + CO2 + Isopentenyldiphosphate + ADP | cytosol | 4.1.1.33 | G_PCCGCIGL_00054 [PCCGCIGL_00054] | -
geranyltranstransferase | Geranyldiphosphate + Isopentenyldiphosphate => PPi + Farnesyldiphosphate | cytosol | 2.5.1.10 | G_PCCGCIGL_01921 [PCCGCIGL_01921] | -
farnesyltranstransferase | Isopentenyldiphosphate + Farnesyldiphosphate => PPi + Geranylgeranyl_diphosphate | cytosol | 2.5.1.29 | G_PCCGCIGL_07314 [PCCGCIGL_07314] | -
dimethylallyltranstransferase | DMAPP + Isopentenyldiphosphate => Geranyldiphosphate + PPi | cytosol | 2.5.1.1 | G_PCCGCIGL_01921 [PCCGCIGL_01921] | -
isopentenyl diphosphate D isomerase | Isopentenyldiphosphate <=> DMAPP | cytosol | 5.3.3.2 | G_PCCGCIGL_07194 [PCCGCIGL_07194] | -
Hydroxymethylglutaryl CoA reductase | Mevalonic_acid + 2 NADP + CoA <=> HMG_CoA + 2 NADPH + 2 H plus | cytosol | 1.1.1.34 | G_PCCGCIGL_06579 [PCCGCIGL_06579] | -

Genes: G_PCCGCIGL_01921, G_PCCGCIGL_07008, G_PCCGCIGL_07314, G_PCCGCIGL_07194, G_PCCGCIGL_06579, G_PCCGCIGL_00054